superpathway of (Kdo)2-lipid A biosynthesis in an organism or community that the file does not name
Subsystem of Rpom_02 (C-CoMP-STC/rpom-fba), a genome-scale metabolic model of an organism or community that the file does not name. It holds 15 reactions.
The model file names no subsystems; reactions are grouped by the subsystem or pathway that their identifiers have in BiGG, VMH, KEGG or MetaCyc, so a group may be only a fragment of its pathway.

reaction | equation | compartment | EC | gene rule | PMID
DARAB5PISOM-RXN: D-Arabinose-5-phosphate ketol-isomerase | D-ribulose 5-phosphate -> aldehydo-D-arabinose 5-phosphate | cytosol | 5.3.1.13 | - | -
RXN-16804 | aldehydo-D-arabinose 5-phosphate <-> D-arabinofuranose 5-phosphate | cytosol | - | - | -
KDO-8PSYNTH-RXN: 2-Dehydro-3-deoxy-D-octonate-8-phosphate | D-arabinofuranose 5-phosphate + phosphoenolpyruvate + H2O -> 3-deoxy-D-manno-octulosonate 8-phosphate + phosphate | cytosol | 2.5.1.55 | - | -
KDO-8PPHOSPHAT-RXN: 3-Deoxy-D-manno-octulosonate-8-phosphate 8-phosphohydrolase | 3-deoxy-D-manno-octulosonate 8-phosphate + H2O -> 3-deoxy-alpha-D-manno-2-octulosonate + phosphate | cytosol | 3.1.3.45 | - | -
CPM-KDOSYNTH-RXN: CTP:3-deoxy-D-manno-octulosonate cytidylyltransferase | CTP + 3-deoxy-alpha-D-manno-2-octulosonate -> CMP-3-deoxy-beta-D-manno-octulosonate + diphosphate | cytosol | 2.7.7.38 | - | -
KDOTRANS-RXN: 3-deoxy-D-manno-octulosonic acid transferase | CMP-3-deoxy-beta-D-manno-octulosonate + lipid IVA -> CMP + alpha-Kdo-(2->6)-lipid IVA + H+ | cytosol | 2.4.99.12 | - | -
KDOTRANS2-RXN: 3-deoxy-D-manno-octulosonic acid transferase | CMP-3-deoxy-beta-D-manno-octulosonate + alpha-Kdo-(2->6)-lipid IVA -> CMP + alpha-Kdo-(2->4)-alpha-Kdo-(2->6)-lipid IVA + H+ | cytosol | 2.4.99.13 | - | -
PALMITOTRANS-RXN: palmitoleoyl ACP-dependent acyltransferase | alpha-Kdo-(2->4)-alpha-Kdo-(2->6)-lipid IVA + a palmitoleoyl-[acp] -> a soluble [acyl-carrier protein] + Kdo2-(palmitoleoyl)-lipid IVA | cytosol | 2.3.1.242 | - | -
MYRPALMTRAN-RXN | Kdo2-(palmitoleoyl)-lipid IVA + a myristoyl-[acp] -> a soluble [acyl-carrier protein] + (Kdo)2-lipid A, cold adapted | cytosol | 2.3.1.- | - | -
UDPNACETYLGLUCOSAMACYLTRANS-RXN: (R)-3-Hydroxytetradecanoly-[acyl-carrier-protein]:UDP-N-acetyl- | a (3R)-3-hydroxytetradecanoyl-[acp] + UDP-N-acetyl-alpha-D-glucosamine -> a soluble [acyl-carrier protein] + UDP-3-O-[(3R)-3-hydroxymyristoyl]-N-acetyl-alpha-D-glucosamine | cytosol | 2.3.1.129 | - | -
UDPACYLGLCNACDEACETYL-RXN: UDP-3-O-acetylglucosamine deacetylase | UDP-3-O-[(3R)-3-hydroxymyristoyl]-N-acetyl-alpha-D-glucosamine + H2O -> acetate + UDP-3-O-(3-hydroxymyristoyl)-alpha-D-glucosamine | cytosol | 3.5.1.108 | - | -
UDPHYDROXYMYRGLUCOSAMNACETYLTRANS-RXN: UDP-3-O-(3-hydroxymyristoyl)glucosamine acyltransferase | a (3R)-3-hydroxytetradecanoyl-[acp] + UDP-3-O-(3-hydroxymyristoyl)-alpha-D-glucosamine -> a soluble [acyl-carrier protein] + UDP-2-N,3-O-bis[(3R)-3-hydroxytetradecanoyl]-alpha-D-glucosamine + H+ | cytosol | 2.3.1.191 | - | -
LIPIDADISACCHARIDESYNTH-RXN: UDP-2,3-bis(3-hydroxytetradecanoyl)-beta-D-glucosamine:2,3-bis-(3- | lipid X + UDP-2-N,3-O-bis[(3R)-3-hydroxytetradecanoyl]-alpha-D-glucosamine -> lipid A disaccharide (E. coli) + H+ + UDP | cytosol | 2.4.1.182 | - | -
TETRAACYLDISACC4KIN-RXN: ATP:2,3,2',3'-tetrakis(3-hydroxytetradecanoyl)-D-glucosaminyl-beta- | ATP + lipid A disaccharide (E. coli) -> ADP + lipid IVA + H+ | cytosol | 2.7.1.130 | - | -
LIPIDXSYNTHESIS-RXN: UDP-2,3-bis(3-hydroxytetradecanoyl)glucosamine diphosphatase | UDP-2-N,3-O-bis[(3R)-3-hydroxytetradecanoyl]-alpha-D-glucosamine + H2O -> lipid X + 2 H+ + UMP | cytosol | 3.6.1.54 | - | -